Brevundimonas-naejangsanensis (paromita98/RECONSTRUCTION-OF-GENOME-SCALE-METABOLIC-MODEL), a genome-scale metabolic model of Brevundimonas naejangsanensis: subsystems with one or two reactions (part 2 of 4)

oxalate degradation VI
- H+ + Oxalyl-CoA → CO2 + Formyl-CoA in the cytosol. oxalyl-CoA carboxy-lyase (formyl-CoA-forming) (EC 4.1.1.8), no gene assigned.
- H2O + Formyl-CoA → 2 H+ + CoA + Formate in the cytosol. Formyl-CoA hydrolase (EC 3.1.2.10), no gene assigned.

5,6-dimethylbenzimidazole biosynthesis I (aerobic)
- Riboflavin + ATP → H+ + ADP + FMN in the cytosol. ATP:riboflavin 5'-phosphotransferase (EC 2.7.1.26), no gene assigned.

roseoflavin biosynthesis
- Riboflavin + ATP → H+ + ADP + FMN in the cytosol. ATP:riboflavin 5'-phosphotransferase (EC 2.7.1.26), no gene assigned.

L-arginine degradation VII (arginase 3 pathway)
- H2O + L-Arginine → Ornithine + Urea in the cytosol. L-Arginine amidinohydrolase (EC 3.5.3.1), no gene assigned.

canavanine degradation
- H2O + L-Arginine → Ornithine + Urea in the cytosol. L-Arginine amidinohydrolase (EC 3.5.3.1), no gene assigned.

putrescine biosynthesis III
- H2O + L-Arginine → Ornithine + Urea in the cytosol. L-Arginine amidinohydrolase (EC 3.5.3.1), no gene assigned.

D-cycloserine biosynthesis
- Acetyl-CoA + L-Serine → CoA + O-Acetyl-L-serine in the cytosol. acetyl-CoA:L-serine O-acetyltransferase (EC 2.3.1.30), encoded by NZ_CP032707_1_2216846_2217652.

N-3-oxalyl-L-2,3-diaminopropanoate biosynthesis
- Acetyl-CoA + L-Serine → CoA + O-Acetyl-L-serine in the cytosol. acetyl-CoA:L-serine O-acetyltransferase (EC 2.3.1.30), encoded by NZ_CP032707_1_2216846_2217652.
- Oxalyl-CoA + L-2,3-Diaminopropionate → H+ + CoA + N3-Oxalyl-L-2,3-diaminopropanoate in the cytosol. Oxalyl-CoA:L-2,3-diaminopropanoate N3-oxalyltransferase (EC 2.3.1.58), encoded by NZ_CP032707_1_1770946_1771878.

betanidin degradation
- H2O2 + Methanol → 2 H2O + Formaldehyde in the cytosol. methanol:hydrogen-peroxide oxidoreductase (EC 1.11.1.6, 1.11.1.21), encoded by NZ_CP032707_1_356645_358621.

matairesinol biosynthesis
- H2O2 + Methanol → 2 H2O + Formaldehyde in the cytosol. methanol:hydrogen-peroxide oxidoreductase (EC 1.11.1.6, 1.11.1.21), encoded by NZ_CP032707_1_356645_358621.

sesamin biosynthesis
- H2O2 + Methanol → 2 H2O + Formaldehyde in the cytosol. methanol:hydrogen-peroxide oxidoreductase (EC 1.11.1.6, 1.11.1.21), encoded by NZ_CP032707_1_356645_358621.

justicidin B biosynthesis
- H2O2 + Methanol → 2 H2O + Formaldehyde in the cytosol. methanol:hydrogen-peroxide oxidoreductase (EC 1.11.1.6, 1.11.1.21), encoded by NZ_CP032707_1_356645_358621.

baicalein degradation (hydrogen peroxide detoxification)
- H2O2 + Methanol → 2 H2O + Formaldehyde in the cytosol. methanol:hydrogen-peroxide oxidoreductase (EC 1.11.1.6, 1.11.1.21), encoded by NZ_CP032707_1_356645_358621.

luteolin triglucuronide degradation
- H2O2 + Methanol → 2 H2O + Formaldehyde in the cytosol. methanol:hydrogen-peroxide oxidoreductase (EC 1.11.1.6, 1.11.1.21), encoded by NZ_CP032707_1_356645_358621.

xanthommatin biosynthesis
- H2O2 + Methanol → 2 H2O + Formaldehyde in the cytosol. methanol:hydrogen-peroxide oxidoreductase (EC 1.11.1.6, 1.11.1.21), encoded by NZ_CP032707_1_356645_358621.

formaldehyde oxidation IV (thiol-independent)
- H2O + NAD + Formaldehyde → 2 H+ + NADH + Formate in the cytosol. Formaldehyde:NAD+ oxidoreductase (EC 1.2.1.46), encoded by NZ_CP032707_1_1634255_1632834 or NZ_CP032707_1_2027295_2025856.

thiamine salvage I
- H+ + ATP + Thiamine phosphate → TPP + ADP in the cytosol. ATP:thiamin-phosphate phosphotransferase (EC 2.7.4.16), no gene assigned.

L-tyrosine degradation II
- 2-Oxoglutarate + L-Tryptophan ⇌ L-Glutamate + Indolepyruvate in the cytosol. L-Tryptophan:2-oxoglutarate aminotransferase (EC 2.6.1.1, 2.6.1.57, 2.6.1.27), encoded by NZ_CP032707_1_2413705_2412515.
- 2-Oxoglutarate + 5-Hydroxy-L-tryptophan ⇌ L-Glutamate + 5-Hydroxyindolepyruvate in the cytosol. 5-Hydroxy-L-tryptophan:2-oxoglutarate aminotransferase (EC 2.6.1.1, 2.6.1.57, 2.6.1.27), encoded by NZ_CP032707_1_2413705_2412515.

indole-3-acetate biosynthesis II
- 2-Oxoglutarate + L-Tryptophan ⇌ L-Glutamate + Indolepyruvate in the cytosol. L-Tryptophan:2-oxoglutarate aminotransferase (EC 2.6.1.1, 2.6.1.57, 2.6.1.27), encoded by NZ_CP032707_1_2413705_2412515.
- 2-Oxoglutarate + 5-Hydroxy-L-tryptophan ⇌ L-Glutamate + 5-Hydroxyindolepyruvate in the cytosol. 5-Hydroxy-L-tryptophan:2-oxoglutarate aminotransferase (EC 2.6.1.1, 2.6.1.57, 2.6.1.27), encoded by NZ_CP032707_1_2413705_2412515.

4-hydroxyphenylpyruvate biosynthesis
- 2-Oxoglutarate + L-Tryptophan ⇌ L-Glutamate + Indolepyruvate in the cytosol. L-Tryptophan:2-oxoglutarate aminotransferase (EC 2.6.1.1, 2.6.1.57, 2.6.1.27), encoded by NZ_CP032707_1_2413705_2412515.
- 2-Oxoglutarate + 5-Hydroxy-L-tryptophan ⇌ L-Glutamate + 5-Hydroxyindolepyruvate in the cytosol. 5-Hydroxy-L-tryptophan:2-oxoglutarate aminotransferase (EC 2.6.1.1, 2.6.1.57, 2.6.1.27), encoded by NZ_CP032707_1_2413705_2412515.

L-tyrosine degradation IV (to 4-methylphenol)
- 2-Oxoglutarate + L-Tryptophan ⇌ L-Glutamate + Indolepyruvate in the cytosol. L-Tryptophan:2-oxoglutarate aminotransferase (EC 2.6.1.1, 2.6.1.57, 2.6.1.27), encoded by NZ_CP032707_1_2413705_2412515.
- 2-Oxoglutarate + 5-Hydroxy-L-tryptophan ⇌ L-Glutamate + 5-Hydroxyindolepyruvate in the cytosol. 5-Hydroxy-L-tryptophan:2-oxoglutarate aminotransferase (EC 2.6.1.1, 2.6.1.57, 2.6.1.27), encoded by NZ_CP032707_1_2413705_2412515.

atromentin biosynthesis
- 2-Oxoglutarate + L-Tryptophan ⇌ L-Glutamate + Indolepyruvate in the cytosol. L-Tryptophan:2-oxoglutarate aminotransferase (EC 2.6.1.1, 2.6.1.57, 2.6.1.27), encoded by NZ_CP032707_1_2413705_2412515.
- 2-Oxoglutarate + 5-Hydroxy-L-tryptophan ⇌ L-Glutamate + 5-Hydroxyindolepyruvate in the cytosol. 5-Hydroxy-L-tryptophan:2-oxoglutarate aminotransferase (EC 2.6.1.1, 2.6.1.57, 2.6.1.27), encoded by NZ_CP032707_1_2413705_2412515.

phenylpropanoid biosynthesis, initial reactions
- L-Phenylalanine → NH3 + (E)-Cinnamate in the cytosol. L-phenylalanine ammonia-lyase (trans-cinnamate-forming) (EC 4.3.1.23, 4.3.1.25), encoded by NZ_CP032707_1_2440096_2438627.

ephedrine biosynthesis
- L-Phenylalanine → NH3 + (E)-Cinnamate in the cytosol. L-phenylalanine ammonia-lyase (trans-cinnamate-forming) (EC 4.3.1.23, 4.3.1.25), encoded by NZ_CP032707_1_2440096_2438627.

trans-cinnamoyl-CoA biosynthesis
- L-Phenylalanine → NH3 + (E)-Cinnamate in the cytosol. L-phenylalanine ammonia-lyase (trans-cinnamate-forming) (EC 4.3.1.23, 4.3.1.25), encoded by NZ_CP032707_1_2440096_2438627.

avenanthramide biosynthesis
- L-Phenylalanine → NH3 + (E)-Cinnamate in the cytosol. L-phenylalanine ammonia-lyase (trans-cinnamate-forming) (EC 4.3.1.23, 4.3.1.25), encoded by NZ_CP032707_1_2440096_2438627.
- ATP + CoA + Ferulate → PPi + H+ + AMP + Feruloyl-CoA in the cytosol. Ferulate:CoA ligase (AMP-forming) (EC 6.2.1.34), encoded by NZ_CP032707_1_187914_189416.

vancomycin resistance I
- NAD + D-Lactate ⇌ H+ + Pyruvate + NADH in the cytosol. (R)-Lactate:NAD+ oxidoreductase (EC 1.1.1.28), no gene assigned.
- H2O + Ala-Ala → 2 D-Alanine in the cytosol. D-Ala-D-Ala dipeptidase (EC 3.4.13.22), no gene assigned.

PWY-8274
- NAD + D-Lactate ⇌ H+ + Pyruvate + NADH in the cytosol. (R)-Lactate:NAD+ oxidoreductase (EC 1.1.1.28), no gene assigned.

L-lysine biosynthesis IV
- NAD + Isocitrate → CO2 + NADH + 2-Oxoglutarate in the cytosol. Isocitrate:NAD+ oxidoreductase (decarboxylating) (EC 1.1.1.286, 1.1.1.41), no gene assigned.
- 2-Oxoglutarate + L-2-Aminoadipate ⇌ L-Glutamate + 2-Oxoadipate in the cytosol. L-2-Aminoadipate:2-oxoglutarate aminotransferase (EC 2.6.1.39), encoded by NZ_CP032707_1_2413690_2412506.

coenzyme B biosynthesis
- NAD + Isocitrate → CO2 + NADH + 2-Oxoglutarate in the cytosol. Isocitrate:NAD+ oxidoreductase (decarboxylating) (EC 1.1.1.286, 1.1.1.41), no gene assigned.

L-lysine biosynthesis V
- NAD + Isocitrate → CO2 + NADH + 2-Oxoglutarate in the cytosol. Isocitrate:NAD+ oxidoreductase (decarboxylating) (EC 1.1.1.286, 1.1.1.41), no gene assigned.
- 2-Oxoglutarate + L-2-Aminoadipate ⇌ L-Glutamate + 2-Oxoadipate in the cytosol. L-2-Aminoadipate:2-oxoglutarate aminotransferase (EC 2.6.1.39), encoded by NZ_CP032707_1_2413690_2412506.

1,2-dichloroethane degradation
- H2O + NADP + Acetaldehyde → 2 H+ + NADPH + Acetate in the cytosol. Acetaldehyde:NADP+ oxidoreductase (EC 1.2.1.5), encoded by NZ_CP032707_1_1326563_1327969 or NZ_CP032707_1_1634273_1632831 or NZ_CP032707_1_2027295_2025856.
- H2O + NADP + 6-Oxohexanoate ⇌ 2 H+ + NADPH + Adipate in the cytosol. 6-Oxohexanoate:NADP oxidoreductase (EC 1.2.1.63), encoded by NZ_CP032707_1_1326563_1327969 or NZ_CP032707_1_1634255_1632834 or NZ_CP032707_1_2027115_2025856.

4-aminobutanoate degradation IV
- H2O + NAD + 4-Oxobutanoate → 2 H+ + NADH + Succinate in the cytosol. Succinate-semialdehyde:NAD+ oxidoreductase (EC 1.2.1.24), encoded by NZ_CP032707_1_1326563_1327969 or NZ_CP032707_1_1634255_1632834 or NZ_CP032707_1_2027295_2025856.

4-aminobutanoate degradation I
- H2O + NAD + 4-Oxobutanoate → 2 H+ + NADH + Succinate in the cytosol. Succinate-semialdehyde:NAD+ oxidoreductase (EC 1.2.1.24), encoded by NZ_CP032707_1_1326563_1327969 or NZ_CP032707_1_1634255_1632834 or NZ_CP032707_1_2027295_2025856.

N-methylpyrrolidone degradation
- H2O + NAD + 4-Oxobutanoate → 2 H+ + NADH + Succinate in the cytosol. Succinate-semialdehyde:NAD+ oxidoreductase (EC 1.2.1.24), encoded by NZ_CP032707_1_1326563_1327969 or NZ_CP032707_1_1634255_1632834 or NZ_CP032707_1_2027295_2025856.

4-hydroxyphenylacetate degradation
- H2O + NADP + 4-Oxobutanoate → 2 H+ + NADPH + Succinate in the cytosol. Succinate-semialdehyde:NADP+ oxidoreductase (EC 1.2.1.79), encoded by NZ_CP032707_1_1326563_1327969 or NZ_CP032707_1_1634255_1632834 or NZ_CP032707_1_2027295_2025856.
- H2O + NAD + 5-Carboxymethyl-2-hydroxymuconic semialdehyde ⇌ 2 H+ + NADH + 5-Carboxymethyl-2-hydroxymuconate in the cytosol. 5-carboxymethyl-2-hydroxymuconic-semialdehyde:NAD+ oxidoreductase (EC 1.2.1.60), encoded by NZ_CP032707_1_1326521_1327912 or NZ_CP032707_1_153547_152096 or NZ_CP032707_1_1634255_1632834 or NZ_CP032707_1_2027295_2025856.

nicotine degradation I (pyridine pathway)
- H2O + NADP + 4-Oxobutanoate → 2 H+ + NADPH + Succinate in the cytosol. Succinate-semialdehyde:NADP+ oxidoreductase (EC 1.2.1.79), encoded by NZ_CP032707_1_1326563_1327969 or NZ_CP032707_1_1634255_1632834 or NZ_CP032707_1_2027295_2025856.

4-aminobutanoate degradation II
- H2O + NADP + 4-Oxobutanoate → 2 H+ + NADPH + Succinate in the cytosol. Succinate-semialdehyde:NADP+ oxidoreductase (EC 1.2.1.79), encoded by NZ_CP032707_1_1326563_1327969 or NZ_CP032707_1_1634255_1632834 or NZ_CP032707_1_2027295_2025856.

nicotine degradation II (pyrrolidine pathway)
- H2O + NADP + 4-Oxobutanoate → 2 H+ + NADPH + Succinate in the cytosol. Succinate-semialdehyde:NADP+ oxidoreductase (EC 1.2.1.79), encoded by NZ_CP032707_1_1326563_1327969 or NZ_CP032707_1_1634255_1632834 or NZ_CP032707_1_2027295_2025856.

jadomycin biosynthesis
- ATP + H2CO3 + Acetyl-CoA → Phosphate + H+ + ADP + Malonyl-CoA in the cytosol. Acetyl-CoA:carbon-dioxide ligase (ADP-forming) (EC 6.4.1.2), encoded by (NZ_CP032707_1_150267_148747 or NZ_CP032707_1_2078065_2079654 or NZ_CP032707_1_2750112_2751041) and NZ_CP032707_1_902352_901522.

glycine biosynthesis IV
- L-Threonine → Acetaldehyde + Glycine in the cytosol. L-threonine acetaldehyde-lyase (glycine-forming) (EC 4.1.2.48, 4.1.2.5), encoded by NZ_CP032707_1_2755140_2754163.
- L-Allothreonine ⇌ Acetaldehyde + Glycine in the cytosol. L-Allothreonine acetaldehyde-lyase (EC 4.1.2.48, 4.1.2.5), encoded by NZ_CP032707_1_2755140_2754163.

D-mannose degradation I
- D-mannose-6-phosphate ⇌ D-fructose-6-phosphate in the cytosol. D-mannose-6-phosphate aldose-ketose-isomerase (EC 5.3.1.8), encoded by NZ_CP032707_1_642190_641105.
- D-mannose-6-phosphate ⇌ 6-O-phosphonato-beta-D-fructofuranose in the cytosol. D-mannose-6-phosphate aldose-ketose-isomerase (EC 5.3.1.8), encoded by NZ_CP032707_1_642190_641105.

mannitol biosynthesis
- D-mannose-6-phosphate ⇌ D-fructose-6-phosphate in the cytosol. D-mannose-6-phosphate aldose-ketose-isomerase (EC 5.3.1.8), encoded by NZ_CP032707_1_642190_641105.
- D-mannose-6-phosphate ⇌ 6-O-phosphonato-beta-D-fructofuranose in the cytosol. D-mannose-6-phosphate aldose-ketose-isomerase (EC 5.3.1.8), encoded by NZ_CP032707_1_642190_641105.

urea degradation I
- ATP + H2CO3 + Urea → Phosphate + H+ + ADP + Allophanate in the cytosol. Urea:carbon-dioxide ligase (ADP-forming) (EC 6.3.4.6, 3.5.1.45), encoded by NZ_CP032707_1_148734_146749 or NZ_CP032707_1_2080777_2082759.
- H2O + CO2 + ATP + Urea → Phosphate + 2 H+ + ADP + Allophanate in the cytosol. Urea carboxylase (EC 6.3.4.6, 3.5.1.45), encoded by NZ_CP032707_1_148734_146749 or NZ_CP032707_1_2080777_2082759.

L-cysteine degradation II
- H2O + L-Cysteine → H+ + Pyruvate + NH3 + H2S in the cytosol. L-Cysteine hydrogen-sulfide-lyase (deaminating; pyruvate-forming) (EC 4.4.1.1, 4.2.1.15), encoded by NZ_CP032707_1_117154_118422 or NZ_CP032707_1_2207085_2208209 or NZ_CP032707_1_2831237_2832364 or NZ_CP032707_1_457311_458441 or NZ_CP032707_1_954593_955837.

2-nitrobenzoate degradation II
- 3 H+ + O2 + NADH + Anthranilate → CO2 + NH3 + NAD + Catechol in the cytosol. Anthranilate,NADH:oxygen oxidoreductase (1,2-hydroxylating, deaminating, decarboxylating) (EC 1.14.12.1), no gene assigned.
- 3 H+ + O2 + NADPH + Anthranilate → CO2 + NH3 + NADP + Catechol in the cytosol. Anthranilate,NADPH:oxygen oxidoreductase (1,2-hydroxylating, deaminating, decarboxylating) (EC 1.14.12.1), no gene assigned.

anthranilate degradation I (aerobic)
- 3 H+ + O2 + NADH + Anthranilate → CO2 + NH3 + NAD + Catechol in the cytosol. Anthranilate,NADH:oxygen oxidoreductase (1,2-hydroxylating, deaminating, decarboxylating) (EC 1.14.12.1), no gene assigned.
- 3 H+ + O2 + NADPH + Anthranilate → CO2 + NH3 + NADP + Catechol in the cytosol. Anthranilate,NADPH:oxygen oxidoreductase (1,2-hydroxylating, deaminating, decarboxylating) (EC 1.14.12.1), no gene assigned.

3-oxoadipate degradation
- CoA + 3-Oxoadipyl-CoA → Acetyl-CoA + Succinyl-CoA in the cytosol. Succinyl-CoA:acetyl-CoA C-acyltransferase (EC 2.3.1.9, 2.3.1.16), encoded by NZ_CP032707_1_1318063_1319265 or NZ_CP032707_1_649730_648540.
- Succinyl-CoA + 3-Oxoadipate ⇌ Succinate + 3-Oxoadipyl-CoA in the cytosol. Succinyl-CoA:3-oxoadipate CoA-transferase (EC 2.8.3.6), no gene assigned.

glycerol-3-phosphate shuttle
- H+ + NADH + Glycerone-phosphate → NAD + Glycerol-3-phosphate in the cytosol. sn-Glycerol-3-phosphate:NAD+ 2-oxidoreductase (EC 1.1.1.94), encoded by NZ_CP032707_1_1155948_1156937.

glycerol degradation I
- ATP + Glycerol → H+ + ADP + Glycerol-3-phosphate in the cytosol. ATP:glycerol 3-phosphotransferase (EC 2.7.1.30), encoded by NZ_CP032707_1_1179482_1180966.

alginate biosynthesis I (algal)
- H2O + 2 NAD + GDP-mannose ⇌ 3 H+ + 2 NADH + GDP-D-mannuronate in the cytosol. GDP-D-mannose:NAD+ 6-oxidoreductase (EC 1.1.1.132), encoded by NZ_CP032707_1_639515_638214.

alginate biosynthesis II (bacterial)
- H2O + 2 NAD + GDP-mannose ⇌ 3 H+ + 2 NADH + GDP-D-mannuronate in the cytosol. GDP-D-mannose:NAD+ 6-oxidoreductase (EC 1.1.1.132), encoded by NZ_CP032707_1_639515_638214.

GDP-N-formyl-alpha-D-perosamine biosynthesis
- GDP-mannose → H2O + GDP-4-dehydro-D-rhamnose in the cytosol. GDP-mannose 4,6-hydro-lyase (GDP-4-dehydro-6-deoxy-D-mannose-forming) (EC 4.2.1.47), encoded by NZ_CP032707_1_665450_664416.

GDP-6-deoxy-D-talose biosynthesis
- GDP-mannose → H2O + GDP-4-dehydro-D-rhamnose in the cytosol. GDP-mannose 4,6-hydro-lyase (GDP-4-dehydro-6-deoxy-D-mannose-forming) (EC 4.2.1.47), encoded by NZ_CP032707_1_665450_664416.

GDP-D-perosamine biosynthesis
- GDP-mannose → H2O + GDP-4-dehydro-D-rhamnose in the cytosol. GDP-mannose 4,6-hydro-lyase (GDP-4-dehydro-6-deoxy-D-mannose-forming) (EC 4.2.1.47), encoded by NZ_CP032707_1_665450_664416.

GDP-L-colitose biosynthesis
- GDP-mannose → H2O + GDP-4-dehydro-D-rhamnose in the cytosol. GDP-mannose 4,6-hydro-lyase (GDP-4-dehydro-6-deoxy-D-mannose-forming) (EC 4.2.1.47), encoded by NZ_CP032707_1_665450_664416.

GDP-mycosamine biosynthesis
- GDP-mannose → H2O + GDP-4-dehydro-D-rhamnose in the cytosol. GDP-mannose 4,6-hydro-lyase (GDP-4-dehydro-6-deoxy-D-mannose-forming) (EC 4.2.1.47), encoded by NZ_CP032707_1_665450_664416.

PWY-8225
- GDP-mannose → H2O + GDP-4-dehydro-D-rhamnose in the cytosol. GDP-mannose 4,6-hydro-lyase (GDP-4-dehydro-6-deoxy-D-mannose-forming) (EC 4.2.1.47), encoded by NZ_CP032707_1_665450_664416.

L-ascorbate biosynthesis II (L-gulose pathway)
- GDP-mannose ⇌ GDP-L-galactose in the cytosol. GDPmannose 3,5-epimerase (EC 5.1.3.18), no gene assigned.
- GDP-mannose ⇌ GDP-L-gulose in the cytosol. rxn07487 (EC 5.1.3.18), no gene assigned.

VTC2 cycle
- GDP-mannose ⇌ GDP-L-galactose in the cytosol. GDPmannose 3,5-epimerase (EC 5.1.3.18), no gene assigned.
- GDP-mannose ⇌ GDP-L-gulose in the cytosol. rxn07487 (EC 5.1.3.18), no gene assigned.

extended VTC2 cycle
- GDP-mannose ⇌ GDP-L-galactose in the cytosol. GDPmannose 3,5-epimerase (EC 5.1.3.18), no gene assigned.
- GDP-mannose ⇌ GDP-L-gulose in the cytosol. rxn07487 (EC 5.1.3.18), no gene assigned.

GDP-L-galactose biosynthesis
- GDP-mannose ⇌ GDP-L-galactose in the cytosol. GDPmannose 3,5-epimerase (EC 5.1.3.18), no gene assigned.
- GDP-mannose ⇌ GDP-L-gulose in the cytosol. rxn07487 (EC 5.1.3.18), no gene assigned.

L-ascorbate biosynthesis I (L-galactose pathway)
- GDP-mannose ⇌ GDP-L-galactose in the cytosol. GDPmannose 3,5-epimerase (EC 5.1.3.18), no gene assigned.
- GDP-mannose ⇌ GDP-L-gulose in the cytosol. rxn07487 (EC 5.1.3.18), no gene assigned.

L-cysteine biosynthesis VIII (Thermococcus kodakarensis)
- O-Acetyl-L-serine + H2S → Acetate + L-Cysteine in the cytosol. O3-acetyl-L-serine:hydrogen-sulfide 2-amino-2-carboxyethyltransferase (EC 2.5.1.47), encoded by NZ_CP032707_1_1770955_1771878.

PWY3
- H2O + Cys-Gly → Glycine + L-Cysteine in the cytosol. L-cysteinylglycine dipeptidase (EC 3.4.11.1, 3.4.1.1), encoded by NZ_CP032707_1_1034953_1036269 or NZ_CP032707_1_17329_15995.
- H2O + R-S-Cysteinylglycine ⇌ H+ + Glycine + R-S-Alanine in the cytosol. rxn12003 (EC 3.4.11.1, 3.4.1.1), encoded by NZ_CP032707_1_1034953_1036269 or NZ_CP032707_1_17329_15995.

PWY-8120
- 2-Oxoglutarate + beta-Alanine ⇌ L-Glutamate + 3-Oxopropanoate in the cytosol. beta-alanine:2-oxoglutarate aminotransferase (EC 2.6.1.120), no gene assigned.
- H+ + NADPH + 3-Oxopropanoate → NADP + Hydracrylic acid in the cytosol. 3-hydroxypropionate:NADP+ oxidoreductase (EC 1.1.1.298), no gene assigned.

glycine biosynthesis I
- H2O + Glycine + 5-10-Methylenetetrahydrofolate ⇌ L-Serine + Tetrahydrofolate in the cytosol. 5,10-Methylenetetrahydrofolate:glycine hydroxymethyltransferase (EC 2.1.2.1), encoded by NZ_CP032707_1_2804853_2803588.
- L-Serine + H4MPT → H2O + Glycine + 5,10-Methylenetetrahydromethanopterin in the cytosol. 5,10-methylenetetrahydromethanopterin:glycine hydroxymethyltransferase (EC 2.1.2.1), encoded by NZ_CP032707_1_2804853_2803588. Closed in the default model.

glycine betaine degradation II (mammalian)
- H2O + Glycine + 5-10-Methylenetetrahydrofolate ⇌ L-Serine + Tetrahydrofolate in the cytosol. 5,10-Methylenetetrahydrofolate:glycine hydroxymethyltransferase (EC 2.1.2.1), encoded by NZ_CP032707_1_2804853_2803588.
- L-Serine + H4MPT → H2O + Glycine + 5,10-Methylenetetrahydromethanopterin in the cytosol. 5,10-methylenetetrahydromethanopterin:glycine hydroxymethyltransferase (EC 2.1.2.1), encoded by NZ_CP032707_1_2804853_2803588. Closed in the default model.

anthranilate degradation III (anaerobic)
- ATP + CoA + Anthranilate → PPi + AMP + Anthranilyl-CoA in the cytosol. Anthranilate:CoA ligase (AMP-forming) (EC 6.2.1.32), no gene assigned.
- ATP + CoA + N-Methylanthranilate → PPi + AMP + N-Methylanthraniloyl-CoA in the cytosol. N-Methylanthranilate:CoA ligase (AMP-forming) (EC 6.2.1.32), no gene assigned.

2-heptyl-3-hydroxy-4(1H)-quinolone biosynthesis
- ATP + CoA + Anthranilate → PPi + AMP + Anthranilyl-CoA in the cytosol. Anthranilate:CoA ligase (AMP-forming) (EC 6.2.1.32), no gene assigned.
- ATP + CoA + N-Methylanthranilate → PPi + AMP + N-Methylanthraniloyl-CoA in the cytosol. N-Methylanthranilate:CoA ligase (AMP-forming) (EC 6.2.1.32), no gene assigned.

aurachin RE biosynthesis
- ATP + CoA + Anthranilate → PPi + AMP + Anthranilyl-CoA in the cytosol. Anthranilate:CoA ligase (AMP-forming) (EC 6.2.1.32), no gene assigned.
- ATP + CoA + N-Methylanthranilate → PPi + AMP + N-Methylanthraniloyl-CoA in the cytosol. N-Methylanthranilate:CoA ligase (AMP-forming) (EC 6.2.1.32), no gene assigned.

aurachin A, B, C and D biosynthesis
- ATP + CoA + Anthranilate → PPi + AMP + Anthranilyl-CoA in the cytosol. Anthranilate:CoA ligase (AMP-forming) (EC 6.2.1.32), no gene assigned.
- ATP + CoA + N-Methylanthranilate → PPi + AMP + N-Methylanthraniloyl-CoA in the cytosol. N-Methylanthranilate:CoA ligase (AMP-forming) (EC 6.2.1.32), no gene assigned.

acridone alkaloid biosynthesis
- NH3 + Chorismate → H2O + H+ + Pyruvate + Anthranilate in the cytosol. chorismate pyruvate-lyase (amino-accepting; anthranilate-forming) (EC 4.1.3.27), encoded by (NZ_CP032707_1_2839510_2840076 or NZ_CP032707_1_2857640_2858206) and NZ_CP032707_1_2855885_2857267.
- L-Glutamine + Chorismate → H+ + Pyruvate + L-Glutamate + Anthranilate in the cytosol. Chorismate pyruvate-lyase (amino-accepting) (EC 4.1.3.27), encoded by (NZ_CP032707_1_2839510_2840076 or NZ_CP032707_1_2857640_2858206) and NZ_CP032707_1_2855885_2857267.

glycerol degradation II
- ATP + Glycerone → H+ + ADP + Glycerone-phosphate in the cytosol. ATP:glycerone phosphotransferase (EC 2.7.1.29), no gene assigned.

glycerophosphodiester degradation
- H2O + Glycerophosphocholine → H+ + Glycerol-3-phosphate + Choline in the cytosol. sn-Glycero-3-phosphocholine glycerophosphohydrolase (EC 3.1.4.2), encoded by NZ_CP032707_1_1884604_1886403.
- H2O + Glycerophosphoethanolamine → H+ + Glycerol-3-phosphate + Aminoethanol in the cytosol. sn-Glycero-3-phosphoethanolamine glycerophosphohydrolase (EC 3.1.4.2), encoded by NZ_CP032707_1_1884604_1886403.

phosphatidylcholine resynthesis via glycerophosphocholine
- H2O + Glycerophosphocholine → H+ + Glycerol-3-phosphate + Choline in the cytosol. sn-Glycero-3-phosphocholine glycerophosphohydrolase (EC 3.1.4.2), encoded by NZ_CP032707_1_1884604_1886403.
- H2O + Glycerophosphoethanolamine → H+ + Glycerol-3-phosphate + Aminoethanol in the cytosol. sn-Glycero-3-phosphoethanolamine glycerophosphohydrolase (EC 3.1.4.2), encoded by NZ_CP032707_1_1884604_1886403.

phospholipid remodeling (phosphatidylethanolamine, yeast)
- H2O + Glycerophosphocholine → H+ + Glycerol-3-phosphate + Choline in the cytosol. sn-Glycero-3-phosphocholine glycerophosphohydrolase (EC 3.1.4.2), encoded by NZ_CP032707_1_1884604_1886403.
- H2O + Glycerophosphoethanolamine → H+ + Glycerol-3-phosphate + Aminoethanol in the cytosol. sn-Glycero-3-phosphoethanolamine glycerophosphohydrolase (EC 3.1.4.2), encoded by NZ_CP032707_1_1884604_1886403.

PRPP biosynthesis
- ATP + ribose-5-phosphate → H+ + AMP + PRPP in the cytosol. ATP:D-ribose-5-phosphate diphosphotransferase (EC 2.7.6.1), encoded by NZ_CP032707_1_105286_106218.
- ATP + alpha-D-Ribose 5-phosphate → H+ + AMP + PRPP in the cytosol. ATP:D-ribose-5-phosphate diphosphotransferase (EC 2.7.6.1), encoded by NZ_CP032707_1_105286_106218.

pyrimidine ribonucleosides salvage III
- H2O + Uridine ⇌ Uracil + D-Ribose in the cytosol. Uridine ribohydrolase (EC 3.2.2.3), no gene assigned.
- H2O + Uridine ⇌ Uracil + beta-D-Ribofuranose in the cytosol. Uridine ribohydrolase (EC 3.2.2.3), no gene assigned.

nitric oxide biosynthesis II (mammals)
- ATP + L-Aspartate + Citrulline → PPi + 2 H+ + AMP + L-Argininosuccinate in the cytosol. L-Citrulline:L-aspartate ligase (AMP-forming) (EC 6.3.4.5), encoded by NZ_CP032707_1_1149518_1148304.
- L-Argininosuccinate ⇌ Fumarate + L-Arginine in the cytosol. 2-(Nomega-L-arginino)succinate arginine-lyase (fumarate-forming) (EC 4.3.2.1), encoded by NZ_CP032707_1_1429315_1427930.

canavanine biosynthesis
- ATP + L-Aspartate + Citrulline → PPi + 2 H+ + AMP + L-Argininosuccinate in the cytosol. L-Citrulline:L-aspartate ligase (AMP-forming) (EC 6.3.4.5), encoded by NZ_CP032707_1_1149518_1148304.
- L-Argininosuccinate ⇌ Fumarate + L-Arginine in the cytosol. 2-(Nomega-L-arginino)succinate arginine-lyase (fumarate-forming) (EC 4.3.2.1), encoded by NZ_CP032707_1_1429315_1427930.

L-arginine degradation IV (arginine decarboxylase/agmatine deiminase pathway)
- H2O + 2 H+ + N-Carbamoylputrescine → CO2 + NH3 + Putrescine in the cytosol. N-Carbamoylputrescine amidohydrolase (EC 3.5.1.53), encoded by NZ_CP032707_1_1998442_1999707.

putrescine biosynthesis II
- H2O + 2 H+ + N-Carbamoylputrescine → CO2 + NH3 + Putrescine in the cytosol. N-Carbamoylputrescine amidohydrolase (EC 3.5.1.53), encoded by NZ_CP032707_1_1998442_1999707.

cannabinoid biosynthesis
- ATP + CoA + Butyrate → PPi + H+ + AMP + Butyryl-CoA in the cytosol. Butanoate:CoA ligase (AMP-forming) (EC 6.2.1.3), no gene assigned.

AC-BUT-COATRANS
- Acetate + Butyryl-CoA ⇌ Acetyl-CoA + Butyrate in the cytosol. Butanoyl-CoA:acetate CoA-transferase (EC 2.8.3.1, 2.8.3.8), encoded by (NZ_CP032707_1_1316651_1317331 or NZ_CP032707_1_1969005_1968322) and (NZ_CP032707_1_1317373_1317981 or NZ_CP032707_1_1968301_1967681).

formaldehyde oxidation VII (THF pathway)
- NADP + 5-10-Methylenetetrahydrofolate ⇌ NADPH + 5-10-Methenyltetrahydrofolate in the cytosol. 5,10-methylenetetrahydrofolate:NADP+ oxidoreductase (EC 1.5.1.5), encoded by NZ_CP032707_1_2434179_2433292.
- H2O + 5-10-Methenyltetrahydrofolate ⇌ H+ + 10-Formyltetrahydrofolate in the cytosol. 5,10-Methenyltetrahydrofolate 5-hydrolase(decyclizing) (EC 3.5.4.9), encoded by NZ_CP032707_1_2434179_2433292.

procollagen hydroxylation and glycosylation
- O2 + 2-Oxoglutarate + L-Proline → CO2 + Succinate + trans-4-Hydroxy-L-proline in the cytosol. L-Proline,2-oxoglutarate:oxygen oxidoreductase (4-hydroxylating) (EC 1.14.11.2), encoded by NZ_CP032707_1_1515889_1516563.
- O2 + 2-Oxoglutarate + Procollagen L-proline → CO2 + Succinate + Procollagen trans-4-hydroxy-L-proline in the cytosol. Procollagen-L-proline,2-oxoglutarate:oxygen oxidoreductase (4-hydroxylating) (EC 1.14.11.2), encoded by NZ_CP032707_1_1515889_1516563.

aldoxime degradation
- H2O + Nicotinamide → NH3 + Niacin in the cytosol. Nicotinamide amidohydrolase (EC 3.5.1.19), no gene assigned.

4-hydroxymandelate degradation
- H2O + NAD + p-Hydroxybenzaldehyde ⇌ 2 H+ + NADH + 4-Hydroxybenzoate in the cytosol. 4-hydroxybenzaldehyde:NAD+ oxidoreductase (EC 1.2.1.28), encoded by NZ_CP032707_1_1326521_1327912 or NZ_CP032707_1_1634255_1632834 or NZ_CP032707_1_2027115_2025856.
- H2O + NAD + 3-Hydroxybenzaldehyde ⇌ 2 H+ + NADH + 3-Hydroxybenzoate in the cytosol. 3-hydroxybenzaldehyde:NAD+ oxidoreductase (EC 1.2.1.28), encoded by NZ_CP032707_1_1326521_1327912 or NZ_CP032707_1_1634255_1632834 or NZ_CP032707_1_2027115_2025856.

4-hydroxybenzoate biosynthesis IV (plants)
- H2O + NAD + p-Hydroxybenzaldehyde ⇌ 2 H+ + NADH + 4-Hydroxybenzoate in the cytosol. 4-hydroxybenzaldehyde:NAD+ oxidoreductase (EC 1.2.1.28), encoded by NZ_CP032707_1_1326521_1327912 or NZ_CP032707_1_1634255_1632834 or NZ_CP032707_1_2027115_2025856.
- H2O + NAD + 3-Hydroxybenzaldehyde ⇌ 2 H+ + NADH + 3-Hydroxybenzoate in the cytosol. 3-hydroxybenzaldehyde:NAD+ oxidoreductase (EC 1.2.1.28), encoded by NZ_CP032707_1_1326521_1327912 or NZ_CP032707_1_1634255_1632834 or NZ_CP032707_1_2027115_2025856.

phenol degradation II (anaerobic)
- ATP + CoA + 4-Hydroxybenzoate → PPi + AMP + 4-Hydroxybenzoyl-CoA in the cytosol. 4-Hydroxybenzoate:CoA ligase (AMP-forming) (EC 6.2.1.27), no gene assigned.

4-hydroxybenzoate biosynthesis II (bacteria)
- Chorismate → Pyruvate + 4-Hydroxybenzoate in the cytosol. chorismate pyruvate-lyase (4-hydroxybenzoate-forming) (EC 4.1.3.40), no gene assigned.

tetrahydromethanopterin biosynthesis
- Chorismate → Pyruvate + 4-Hydroxybenzoate in the cytosol. chorismate pyruvate-lyase (4-hydroxybenzoate-forming) (EC 4.1.3.40), no gene assigned.
- Dihydroneopterin → Glycolaldehyde + 6-hydroxymethyl dihydropterin in the cytosol. 2-amino-4-hydroxy-6-(D-erythro-1,2,3-trihydroxypropyl)-7,8-dihydropteridine glycolaldehyde-lyase (EC 4.1.2.25), no gene assigned.

phenolphthiocerol biosynthesis
- Chorismate → Pyruvate + 4-Hydroxybenzoate in the cytosol. chorismate pyruvate-lyase (4-hydroxybenzoate-forming) (EC 4.1.3.40), no gene assigned.

p-HBAD biosynthesis
- Chorismate → Pyruvate + 4-Hydroxybenzoate in the cytosol. chorismate pyruvate-lyase (4-hydroxybenzoate-forming) (EC 4.1.3.40), no gene assigned.

polybrominated phenols biosynthesis
- Chorismate → Pyruvate + 4-Hydroxybenzoate in the cytosol. chorismate pyruvate-lyase (4-hydroxybenzoate-forming) (EC 4.1.3.40), no gene assigned.

polybrominated dihydroxylated diphenyl ethers biosynthesis
- Chorismate → Pyruvate + 4-Hydroxybenzoate in the cytosol. chorismate pyruvate-lyase (4-hydroxybenzoate-forming) (EC 4.1.3.40), no gene assigned.

spongiadioxin C biosynthesis
- Chorismate → Pyruvate + 4-Hydroxybenzoate in the cytosol. chorismate pyruvate-lyase (4-hydroxybenzoate-forming) (EC 4.1.3.40), no gene assigned.

CMP-2-keto-3-deoxy-D-glycero-D-galacto-nononate biosynthesis
- ATP + D-Mannose → H+ + ADP + D-mannose-6-phosphate in the cytosol. ATP:D-mannose 6-phosphotransferase (EC 2.7.1.7), encoded by NZ_CP032707_1_392495_393379.

ethylene glycol degradation
- H2O + NAD + Glycolaldehyde ⇌ 2 H+ + NADH + Glycolate in the cytosol. glycolaldehyde:NAD+ oxidoreductase (EC 1.2.1.21), encoded by NZ_CP032707_1_1326563_1327969 or NZ_CP032707_1_1634273_1632831 or NZ_CP032707_1_2027295_2025856.
- H2O + NAD + L-Lactaldehyde → 2 H+ + NADH + L-Lactate in the cytosol. (S)-lactaldehyde:NAD+ oxidoreductase (EC 1.2.1.21), encoded by NZ_CP032707_1_1326563_1327969 or NZ_CP032707_1_1634273_1632831 or NZ_CP032707_1_2027295_2025856.

mevalonate degradation
- HMG-CoA → Acetyl-CoA + Acetoacetate in the cytosol. (S)-3-hydroxy-3-methylglutaryl-CoA acetoacetate-lyase (acetyl-CoA-forming) (EC 4.1.3.4), encoded by NZ_CP032707_1_654445_655329.
- 3-Hydroxy-3-(4-methylpent-3-en-1-yl)glutaryl-CoA ⇌ Acetate + 7-Methyl-3-oxo-6-octenoyl-CoA in the cytosol. 3-hydroxy-3-(4-methylpent-3-en-1-yl)glutaryl-CoA acetate-lyase (7-methyl-3-oxooct-6-enoyl-CoA-forming) (EC 4.1.3.4), encoded by NZ_CP032707_1_654445_655329.

vitamin E biosynthesis (tocopherols)
- O2 + Phenylpyruvate → CO2 + 2-Hydroxyphenylacetate in the cytosol. Phenylpyruvate:oxygen oxidoreductase (hydroxylating,decarboxylating) (EC 1.13.11.27), encoded by NZ_CP032707_1_739177_740229.
- O2 + p-hydroxyphenylpyruvate → CO2 + Homogentisate in the cytosol. 4-Hydroxyphenylpyruvate:oxygen oxidoreductase (hydroxylating,decarboxylating) (EC 1.13.11.27), encoded by NZ_CP032707_1_739177_740229.

plastoquinol-9 biosynthesis I
- O2 + Phenylpyruvate → CO2 + 2-Hydroxyphenylacetate in the cytosol. Phenylpyruvate:oxygen oxidoreductase (hydroxylating,decarboxylating) (EC 1.13.11.27), encoded by NZ_CP032707_1_739177_740229.
- O2 + p-hydroxyphenylpyruvate → CO2 + Homogentisate in the cytosol. 4-Hydroxyphenylpyruvate:oxygen oxidoreductase (hydroxylating,decarboxylating) (EC 1.13.11.27), encoded by NZ_CP032707_1_739177_740229.

UDP-alpha-D-galacturonate biosynthesis I (from UDP-D-glucuronate)
- UDPglucuronate ⇌ UDPgalacturonate in the cytosol. UDPglucuronate 4-epimerase (EC 5.1.3.6), encoded by NZ_CP032707_1_1252926_1253918.

L-ascorbate biosynthesis V (euglena, D-galacturonate pathway)
- UDPglucuronate ⇌ UDPgalacturonate in the cytosol. UDPglucuronate 4-epimerase (EC 5.1.3.6), encoded by NZ_CP032707_1_1252926_1253918.

L-serine biosynthesis II
- NAD + Glycerate ⇌ H+ + NADH + Hydroxypyruvate in the cytosol. D-Glycerate:NAD+ 2-oxidoreductase (EC 1.1.1.29), no gene assigned.

L-citrulline degradation
- Carbamoylphosphate + Ornithine → Phosphate + H+ + Citrulline in the cytosol. Carbamoyl-phosphate:L-ornithine carbamoyltransferase (EC 2.1.3.3), no gene assigned.

L-ornithine degradation II (Stickland reaction)
- Carbamoylphosphate + Ornithine → Phosphate + H+ + Citrulline in the cytosol. Carbamoyl-phosphate:L-ornithine carbamoyltransferase (EC 2.1.3.3), no gene assigned.

ARGDEGRAD-PWY2
- Carbamoylphosphate + Ornithine → Phosphate + H+ + Citrulline in the cytosol. Carbamoyl-phosphate:L-ornithine carbamoyltransferase (EC 2.1.3.3), no gene assigned.

S-methyl-5'-thioadenosine degradation II
- Phosphate + 5-Methylthioadenosine ⇌ Adenine + methylthioribose-1-phosphate in the cytosol. S-methyl-5'-thioadenosine:phosphate S-methyl-5-thio-alpha-D-ribosyl-transferase (EC 2.4.2.28), no gene assigned.
- Phosphate + 5'-Deoxyadenosine → Adenine + 5-Deoxyribose-1-phosphate in the cytosol. 5-deoxyadenosine phosphorylase (EC 2.4.2.28), no gene assigned.

5'-deoxyadenosine degradation I
- Phosphate + 5-Methylthioadenosine ⇌ Adenine + methylthioribose-1-phosphate in the cytosol. S-methyl-5'-thioadenosine:phosphate S-methyl-5-thio-alpha-D-ribosyl-transferase (EC 2.4.2.28), no gene assigned.
- Phosphate + 5'-Deoxyadenosine → Adenine + 5-Deoxyribose-1-phosphate in the cytosol. 5-deoxyadenosine phosphorylase (EC 2.4.2.28), no gene assigned.

benzoate degradation II (aerobic and anaerobic)
- ATP + CoA + Benzoate → PPi + H+ + AMP + Benzoyl-CoA in the cytosol. Benzoate:CoA ligase (AMP-forming) (EC 6.2.1.25), no gene assigned.

aminopropanol phosphate biosynthesis II
- NAD + L-Threonine → H+ + NADH + L-2-Amino-acetoacetate in the cytosol. L-Threonine:NAD+ oxidoreductase (EC 1.1.1.103), encoded by NZ_CP032707_1_134896_133871.

L-threonine degradation III (to methylglyoxal)
- NAD + L-Threonine → H+ + NADH + L-2-Amino-acetoacetate in the cytosol. L-Threonine:NAD+ oxidoreductase (EC 1.1.1.103), encoded by NZ_CP032707_1_134896_133871.